Tyrosine metabolism in Arthrobacter chlorophenolicus (strain A6 / ATCC 700700 / DSM 12829 / JCM 12360)
Subsystem of Path2Models BMID000000141530, a genome-scale metabolic model of Arthrobacter chlorophenolicus (strain A6 / ATCC 700700 / DSM 12829 / JCM 12360). It holds 26 reactions and 32 genes.
The model assigns no subsystems; reactions are grouped by the KEGG pathway of their KEGG reaction, so a group may be only a fragment of its pathway. Arrows are two-way because the pipeline did not curate directions.

reaction | equation | compartment | EC | gene rule | PMID
4-Hydroxyphenylpyruvate:oxygen oxidoreductase (hydroxylating,decarboxylating) | CO(2) + homogentisate <=> 3-(4-hydroxyphenyl)pyruvate + dioxygen | intracellular | 1.13.11.27 | Achl_3855 | -
L-tyrosine:2-oxoglutarate aminotransferase | 2-oxoglutarate + L-tyrosine zwitterion <=> 3-(4-hydroxyphenyl)pyruvate + L-glutamate | intracellular | 2.6.1.1, 2.6.1.5, 2.6.1.57, 2.6.1.9 | Achl_0460 or Achl_1431 or Achl_2832 or Achl_1077 or Achl_1472 or Achl_3819 | -
L-Tyrosine:oxygen oxidoreductase (deaminating) | H(+) + H2O + dioxygen + L-tyrosine zwitterion <=> H(+) + NH4(+) + 3-(4-hydroxyphenyl)pyruvate + hydrogen peroxide | intracellular | 1.4.3.2 | Achl_0460 or Achl_1077 or Achl_1431 or Achl_1472 or Achl_2832 or Achl_3819 | -
L-tyrosine:pyruvate aminotransferase | pyruvate + L-tyrosine zwitterion <=> 3-(4-hydroxyphenyl)pyruvate + L-alanine zwitterion | intracellular | 2.6.1.58 | Achl_0460 or Achl_1077 or Achl_1431 or Achl_1472 or Achl_2832 or Achl_3819 | -
Tyramine:oxygen oxidoreductase(deaminating)(flavin-containing) | H2O + dioxygen + tyramine <=> NH4(+) + hydrogen peroxide + (4-hydroxyphenyl)acetaldehyde | intracellular | 1.4.3.21, 1.4.3.22, 1.4.3.4, 1.4.3.6, 1.4.9.2 | Achl_3572 | -
4-(2-Aminoethyl)-1,2-benzenediol:oxygen oxidoreductase(deaminating)(flavin-containing) | H2O + dopamine + dioxygen <=> 3,4-dihydroxyphenylacetaldehyde + NH4(+) + hydrogen peroxide | intracellular | 1.4.3.21, 1.4.3.4, 1.4.3.6, 1.4.9.2 | Achl_3572 or MetaCyc_GH1A_3630_MONOMER | -
3,4-Dihydroxyphenylacetaldehyde:NAD+ oxidoreductase | 2 H(+) + NADH(2-) + (3,4-dihydroxyphenyl)acetate <=> 3,4-dihydroxyphenylacetaldehyde + H2O + NAD(+) | intracellular | 1.2.1.29, 1.2.1.3, 1.2.1.5 | MetaCyc_GH1A_88_MONOMER | -
Succinate-semialdehyde:NAD+ oxidoreductase | 2 H(+) + NADH(2-) + succinate(2-) <=> 4-oxobutanoate + H2O + NAD(+) | intracellular | 1.2.1.16, 1.2.1.24 | Achl_0078 or Achl_0139 or Achl_1277 or MetaCyc_GH1A_2856_MONOMER | -
3,4-dihydroxyphenylethyleneglycol:NAD+ oxidoreductase | 3,4-dihydroxyphenylethyleneglycol + NAD(+) <=> H(+) + NADH(2-) + 3,4-dihydroxymandelaldehyde | intracellular | 1.1.1.1 | Achl_1768 or Achl_2787 | -
3,4-Dihydroxymandelaldehyde:NAD+ oxidoreductase | H(+) + H(+) + NADH(2-) + 3,4-dihydroxymandelate <=> 3,4-dihydroxymandelaldehyde + H2O + NAD(+) | intracellular | 1.2.1.3, 1.2.1.5 | MetaCyc_GH1A_88_MONOMER | -
4-[(1R)-1-Hydroxy-2-(methylamino)ethyl]-1,2-benzenediol:oxygen oxidoreductase(deaminating)(flavin-containing) | H2O + R-adrenaline + dioxygen <=> 3,4-dihydroxymandelaldehyde + hydrogen peroxide + methylammonium | intracellular | 1.4.3.4 | MetaCyc_GH1A_3630_MONOMER | -
4-[(1R)-2-Amino-1-hydroxyethyl]-1,2-benzenediol:oxygen oxidoreductase(deaminating)(flavin-containing) | H(+) + H2O + dioxygen + noradrenaline <=> H(+) + NH4(+) + 3,4-dihydroxymandelaldehyde + hydrogen peroxide | intracellular | 1.4.3.4 | MetaCyc_GH1A_3630_MONOMER | -
L-Normetanephrine:oxygen oxidoreductase (deaminating) (copper-containing) | H2O + dioxygen + L-Normetanephrine <=> NH4(+) + 3-methoxy-4-hydroxyphenylglycolaldehyde + hydrogen peroxide | intracellular | 1.4.3.4 | MetaCyc_GH1A_3630_MONOMER | -
3-Methoxy-4-hydroxyphenylglycolaldehyde:NAD+ oxidoreductase | 2 H(+) + NADH(2-) + vanillylmandelate <=> 3-methoxy-4-hydroxyphenylglycolaldehyde + H2O + NAD(+) | intracellular | 1.2.1.3, 1.2.1.5 | MetaCyc_GH1A_88_MONOMER | -
L-Metanephrine:oxygen oxidoreductase (deaminating) (flavin-containing) | H(+) + H2O + dioxygen + Metanephrine <=> H(+) + 3-methoxy-4-hydroxyphenylglycolaldehyde + hydrogen peroxide + methylammonium | intracellular | 1.4.3.4 | MetaCyc_GH1A_3630_MONOMER | -
4-hydroxyphenylacetate,NADH:oxygen oxidoreductase (3-hydroxylating) | H2O + (3,4-dihydroxyphenyl)acetate + NAD(+) <=> H(+) + NADH(2-) + dioxygen + 4-hydroxyphenylacetate | intracellular | 1.14.14.9 | Achl_4573 | -
3-Hydroxyphenylacetate,NADH:oxygen oxidoreductase (3-hydroxylating) | H2O + (3,4-dihydroxyphenyl)acetate + NAD(+) <=> H(+) + NADH(2-) + 3-hydroxyphenylacetate + dioxygen | intracellular | 1.14.14.9 | Achl_4573 | -
5-carboxymethyl-2-hydroxymuconic-semialdehyde:NAD+ oxidoreductase | 2 H(+) + NADH(2-) + (3E)-5-oxopent-3-ene-1,2,5-tricarboxylate <=> 5-Carboxymethyl-2-hydroxymuconic semialdehyde + H2O + NAD(+) | intracellular | 1.1.1.312, 1.2.1.45, 1.2.1.60 | Achl_3610 or MetaCyc_GH1A_3668_MONOMER | -
5-carboxymethyl-2-hydroxymuconic-semialdehyde:NADP+ oxidoreductase | H(+) + H(+) + (3E)-5-oxopent-3-ene-1,2,5-tricarboxylate + NADPH <=> 5-Carboxymethyl-2-hydroxymuconic semialdehyde + H2O + NADP(+) | intracellular | 1.1.1.312, 1.2.1.45 | Achl_3610 | -
Succinate-semialdehyde:NADP+ oxidoreductase | 2 H(+) + succinate(2-) + NADPH <=> 4-oxobutanoate + H2O + NADP(+) | intracellular | 1.2.1.16, 1.2.1.79 | Achl_0078 or Achl_0139 or Achl_1277 or MetaCyc_GH1A_2856_MONOMER or MetaCyc_GH1A_81_MONOMER | -
4-hydroxy-2-oxo-heptandioate succinate semialdehyde-lyase (pyruvate-forming) | 4-oxobutanoate + pyruvate <=> 4-hydroxy-2-ketopimelate | intracellular | 4.1.2.-, 4.1.2.n4 | Achl_1109 or Achl_3613 | -
R04895 | 2-oxohept-3-enedioate + H2O <=> 4-hydroxy-2-ketopimelate | intracellular | 4.2.1.- | Achl_3612 | -
R04131 | H2O + 2-Oxohept-3-enedioate <=> 4-hydroxy-2-ketopimelate | intracellular | 4.2.1.- | Achl_3612 | -
3-Maleylpyruvate cis-trans-isomerase | 3-maleylpyruvate <=> 3-fumarylpyruvate | intracellular | 5.2.1.2, 5.2.1.4 | Achl_1506 | -
R03943 | H(+) + S-adenosyl-L-homocysteine + Hordenine <=> S-adenosyl-L-methionine + N-methyltyraminium | intracellular | 2.1.1.- | Achl_0553 or Achl_1636 or Achl_1877 | -
4-fumarylacetoacetate fumarylhydrolase | H2O + 4-fumarylacetoacetate(2-) <=> H(+) + acetoacetate + fumarate(2-) | intracellular | 3.7.1.2 | MetaCyc_GH1A_221_MONOMER or MetaCyc_GH1A_454_MONOMER or MetaCyc_GH1A_1141_MONOMER or MetaCyc_GH1A_3603_MONOMER or MetaCyc_GH1A_3607_MONOMER | -